Galactose metabolism in Escherichia coli P0305260 7
Subsystem of AGORA2 Escherichia coli P0305260 7, a genome-scale metabolic model of Escherichia coli P0305260 7, version 2.01. It holds 11 reactions and 11 genes.

1. galactonate dehydratase, EC 4.2.1.6
   D-Galactonate → 2-Dehydro-3-deoxy-D-galactonate + Water  (cytosol)
   Genes: ECP03052607_RS20110
   MetaNetX MNXR2500

2. 2-dehydro-3-deoxygalactonokinase, EC 2.7.1.58
   2-Dehydro-3-deoxy-D-galactonate + ATP → 2-Dehydro-3-deoxy-D-galactonate 6-phosphate + ADP + proton  (cytosol)
   Genes: ECP03052607_RS20120
   MetaNetX MNXR33792

3. 2-dehydro-3-deoxy-6-phosphogalactonate aldolase, EC 4.1.2.21
   2-Dehydro-3-deoxy-D-galactonate 6-phosphate ⇌ Glyceraldehyde 3-phosphate + Pyruvate  (cytosol)
   Genes: ECP03052607_RS20115
   MetaNetX MNXR55208

4. Tagatose-bisphosphate aldolase, EC 4.1.2.40
   D-Tagatose 1,6-biphosphate ⇌ Dihydroxyacetone phosphate + Glyceraldehyde 3-phosphate  (cytosol)
   Genes: ECP03052607_RS17040
   MetaNetX MNXR51075

5. Galactitol-1-phosphate dehydrogenase, EC 1.1.1.251
   Galactitol 1-phosphate + Nicotinamide adenine dinucleotide ⇌ proton + Nicotinamide adenine dinucleotide - reduced + D-Tagatose 6-phosphate  (cytosol)
   Genes: ECP03052607_RS11610
   MetaNetX MNXR2713

6. b-galactosidase, EC 3.2.1.23
   Water + Lactose → D-Galactose + D-glucose  (cytosol)
   Genes: ECP03052607_RS02085
   MetaNetX MNXR93705

7. Galactokinase, EC 2.7.1.6
   ATP + D-Galactose → ADP + D-galactopyranose 1-phosphate + proton  (cytosol)
   Genes: ECP03052607_RS04050
   MetaNetX MNXR32659

8. Galactose-1-Phosphate Uridylyltransferase, EC 2.7.7.10, 2.7.7.64
   D-galactopyranose 1-phosphate + proton + UTP ⇌ Diphosphate + UDP-D-galactose(2-)  (cytosol)
   Genes: ECP03052607_RS04055
   Rhea 14212; KEGG R00502; MetaNetX MNXR100014

9. UDPglucose 4-Epimerase, EC 5.1.3.2
   UDPglucose ⇌ UDP-D-galactose(2-)  (cytosol)
   Genes: ECP03052607_RS04060
   KEGG R00291; MetaNetX MNXR105057

10. UDPglucose-Hexose-1-Phosphate Uridylyltransferase, EC 2.7.7.12
   D-galactopyranose 1-phosphate + UDPglucose ⇌ D-Glucose 1-phosphate + UDP-D-galactose(2-)  (cytosol)
   KEGG R00955; MetaNetX MNXR105090

11. UTP-Glucose-1-Phosphate Uridylyltransferase, EC 2.7.7.9
   D-Glucose 1-phosphate + proton + UTP ⇌ Diphosphate + UDPglucose  (cytosol)
   Genes: ECP03052607_RS07045 or ECP03052607_RS11390
   MetaNetX MNXR69105

Genes: ECP03052607_RS20120, ECP03052607_RS20115, ECP03052607_RS20110, ECP03052607_RS04050, ECP03052607_RS04055, ECP03052607_RS07045, ECP03052607_RS11390, ECP03052607_RS11610, ECP03052607_RS02085, ECP03052607_RS17040, ECP03052607_RS04060